One subsystem of AGORA2 Enterococcus faecalis ERV85, a genome-scale metabolic model of Enterococcus faecalis ERV85, version 2.01: 8 reactions and 9 genes.

reaction | equation | compartment | EC | gene rule | PMID
Argininosuccinate Lyase | N(omega)-(L-Arginino)succinate ⇌ L-arginine + Fumarate | cytosol | 4.3.2.1 | 1134799.3.1643_25.peg | -
N-Acetyl-L-Aspartate Amidohydrolase | N-acetyl-L-aspartate(2-) + H2O → Acetate + L-aspartate | cytosol | 3.5.1.15 | HMPREF1342_RS16970 | -
L-aspartate 4-carboxy-lyase (L-alanine-forming) | L-aspartate + H+ ⇌ L-alanine + CO2 | cytosol | 4.1.1.12 | 1134799.3.2802.peg | -
Alanine glyoxylate aminotransferase (irreversible) | L-alanine + glyoxylate → Glycine + Pyruvate | cytosol | 2.6.1.44 | HMPREF1342_RS14645 and HMPREF1342_RS14645 | -
Alanine Racemase | L-alanine ⇌ D-alanine | cytosol | 5.1.1.1 | 1134799.3.113.peg | -
D-alanine--D-alanine ligase (EC 6.3.2.4) | 2 D-alanine + ATP → ADP + D-Alanyl-D-alanine + H+ + phosphate | cytosol | 6.3.2.4 | - | -
Aspartate Transaminase | 2-Oxoglutarate + L-aspartate ⇌ L-glutamate + Oxaloacetate | cytosol | 2.6.1.1 | 1134799.3.1653.peg or 1134799.3.226.peg or 1134799.3.498.peg | -
L-Asparagine Amidohydrolase / Cyanoamino Acid Metabolism / Nitrogen Metabolism Ec:3.5.1.1 Ec:3.5.1.38 | L-asparagine + H2O → L-aspartate + Ammonium | cytosol | 3.5.1.38 | 1134799.3.1111_15.peg | -

Genes: HMPREF1342_RS14645, 1134799.3.113.peg, 1134799.3.1643_25.peg, 1134799.3.2802.peg, 1134799.3.1653.peg, 1134799.3.226.peg, 1134799.3.498.peg, HMPREF1342_RS16970, 1134799.3.1111_15.peg

Subsystem: Alanine and aspartate metabolism